One subsystem of AGORA2 Streptococcus pneumoniae 7286 06, a genome-scale metabolic model of Streptococcus pneumoniae 7286 06, version 2.01: 92 reactions and 3 genes.

reaction | equation | compartment | EC | gene rule | PMID
10-methyl-undecanoyl-ACPmalonyl-[acyl-carrier-protein] C-acyltransferase (decarboxylating) | 10-methyl-undecanoyl-ACP + H+ + Malonyl-[acyl-carrier protein] => 12-methyl-3-oxo-tridecanoyl-ACP + acyl carrier protein + CO2 | cytosol | 2.3.1.41 | SPAR128_RS05085 and SPAR128_RS05110 | -
12-methyl-3-oxo-tridecanoyl-ACPNADP+ oxidoreductase | 12-methyl-3-oxo-tridecanoyl-ACP + H+ + NADPH <=> 12-methyl-3-hydroxy-tridecanoyl-ACP + NADP+ | cytosol | 1.1.1.100 | SPAR128_RS05105 | -
12-methyl-tridecanoyl-ACPmalonyl-[acyl-carrier-protein] C-acyltransferase (decarboxylating) | 12-methyl-tridecanoyl-ACP + H+ + Malonyl-[acyl-carrier protein] => 14-methyl-3-oxo-pentadecanoyl-ACP + acyl carrier protein + CO2 | cytosol | 2.3.1.41 | SPAR128_RS05085 and SPAR128_RS05110 | -
14-methyl-3-oxo-pentadecanoyl-ACPNADP+ oxidoreductase | 14-methyl-3-oxo-pentadecanoyl-ACP + H+ + NADPH <=> 14-methyl-3-hydroxy-pentadecanoyl-ACP + NADP+ | cytosol | 1.1.1.100 | SPAR128_RS05105 | -
2-methylpropionyl-ACPmalonyl-[acyl-carrier-protein] C-acyltransferase (decarboxylating) | 2-methylpropionyl-ACP,isobutyryl-ACP + H+ + Malonyl-[acyl-carrier protein] => 4-methyl-3-oxo-pentanoyl-ACP + acyl carrier protein + CO2 | cytosol | 2.3.1.41 | SPAR128_RS05110 and SPAR128_RS05085 | -
4-methyl-3-oxo-pentanoyl-ACPNADP+ oxidoreductase | 4-methyl-3-oxo-pentanoyl-ACP + H+ + NADPH <=> 4-methyl-3-hydroxy-pentanoyl-ACP + NADP+ | cytosol | 1.1.1.100 | SPAR128_RS05105 | -
3-methylbutanoyl-ACPmalonyl-[acyl-carrier-protein] C-acyltransferase (decarboxylating) | 3-methylbutanoyl-ACP,isovaleryl-ACP + H+ + Malonyl-[acyl-carrier protein] => 5-methyl-3-oxo-hexanoyl-ACP + acyl carrier protein + CO2 | cytosol | 2.3.1.41 | SPAR128_RS05085 and SPAR128_RS05110 | -
5-methyl-3-oxo-hexanoyl-ACPNADP+ oxidoreductase | 5-methyl-3-oxo-hexanoyl-ACP + H+ + NADPH <=> 5-methyl-3-hydroxy-hexanoyl-ACP + NADP+ | cytosol | 1.1.1.100 | SPAR128_RS05105 | -
5-methyl-3-hydroxy-hexanoyl-ACP hydro-lyase | 5-methyl-3-hydroxy-hexanoyl-ACP => 5-methyl-trans-hex-2-enoyl-ACP + H2O | cytosol | 4.2.1.59 | - | -
5mthex2eACP[c][e]:nad[c]P+ oxidoreductase (A-specific) | 5-methyl-trans-hex-2-enoyl-ACP + H+ + NADPH => 5-methyl-hexanoyl-ACP + NADP+ | cytosol | 1.3.1.10 | - | -
5-methyl-hexanoyl-ACPmalonyl-[acyl-carrier-protein] C-acyltransferase (decarboxylating) | 5-methyl-hexanoyl-ACP + H+ + Malonyl-[acyl-carrier protein] => 7-methyl-3-oxo-octanoyl-ACP + acyl carrier protein + CO2 | cytosol | 2.3.1.41 | SPAR128_RS05110 and SPAR128_RS05085 | -
7-methyl-3-oxo-octanoyl-ACPNADP+ oxidoreductase | 7-methyl-3-oxo-octanoyl-ACP + H+ + NADPH <=> 7-methyl-3-hydroxy-octanoyl-ACP + NADP+ | cytosol | 1.1.1.100 | SPAR128_RS05105 | -
7-methyl-3-hydroxy-octanoyl-ACP hydro-lyase | 7-methyl-3-hydroxy-octanoyl-ACP => 7-methyl-trans-oct-2-enoyl-ACP + H2O | cytosol | 4.2.1.59 | - | -
7mtoct2eACP[c][e]:nad[c]P+ oxidoreductase (A-specific) | 7-methyl-trans-oct-2-enoyl-ACP + H+ + NADPH => 7-methyl-octanoyl-ACP + NADP+ | cytosol | 1.3.1.10 | - | -
7-methyl-octanoyl-ACPmalonyl-[acyl-carrier-protein] C-acyltransferase (decarboxylating) | 7-methyl-octanoyl-ACP + H+ + Malonyl-[acyl-carrier protein] => 9-methyl-3-oxo-decanoyl-ACP + acyl carrier protein + CO2 | cytosol | 2.3.1.41 | SPAR128_RS05085 and SPAR128_RS05110 | -
9-methyl-3-oxo-decanoyl-ACPNADP+ oxidoreductase | 9-methyl-3-oxo-decanoyl-ACP + H+ + NADPH <=> 9-methyl-3-hydroxy-decanoyl-ACP + NADP+ | cytosol | 1.1.1.100 | SPAR128_RS05105 | -
9-methyl-3-hydroxy-decanoyl-ACP hydro-lyase | 9-methyl-3-hydroxy-decanoyl-ACP => 9-methyl-trans-dec-2-enoyl-ACP + H2O | cytosol | 4.2.1.59 | - | -
9-methyl-trans-dec-2-enoyl-ACPNAD+ oxidoreductase (A-specific) | 9-methyl-trans-dec-2-enoyl-ACP + H+ + NADH => 9-methyl-decanoyl-ACP + NAD+ | cytosol | 1.3.1.9 | - | -
9-methyl-decanoyl-ACPmalonyl-[acyl-carrier-protein] C-acyltransferase (decarboxylating) | 9-methyl-decanoyl-ACP + H+ + Malonyl-[acyl-carrier protein] => 11-methyl-3-oxo-dodecanoyl-ACP + acyl carrier protein + CO2 | cytosol | 2.3.1.41 | SPAR128_RS05085 and SPAR128_RS05110 | -
11-methyl-3-oxo-dodecanoyl-ACPNADP+ oxidoreductase | 11-methyl-3-oxo-dodecanoyl-ACP + H+ + NADPH <=> 11-methyl-3-hydroxy-dodecanoyl-ACP + NADP+ | cytosol | 1.1.1.100 | SPAR128_RS05105 | -
11-methyl-3-hydroxy-dodecanoyl-ACP hydro-lyase | 11-methyl-3-hydroxy-dodecanoyl-ACP => 11-methyl-trans-dodec-2-enoyl-ACP + H2O | cytosol | 4.2.1.59 | - | -
11-methyl-trans-dodec-2-enoyl-ACPNAD+ oxidoreductase (A-specific) | 11-methyl-trans-dodec-2-enoyl-ACP + H+ + NADH => 11-methyl-dodecanoyl-ACP + NAD+ | cytosol | 1.3.1.9 | - | -
11-methyl-dodecanoyl-ACPmalonyl-[acyl-carrier-protein] C-acyltransferase (decarboxylating) | 11-methyl-dodecanoyl-ACP + H+ + Malonyl-[acyl-carrier protein] => 13-methyl-3-oxo-tetra-decanoyl-ACP + acyl carrier protein + CO2 | cytosol | 2.3.1.41 | SPAR128_RS05085 and SPAR128_RS05110 | -
13-methyl-3-oxo-tetra-decanoyl-ACPNADP+ oxidoreductase | 13-methyl-3-oxo-tetra-decanoyl-ACP + H+ + NADPH <=> 13-methyl-3-hydroxy-tetra-decanoyl-ACP + NADP+ | cytosol | 1.1.1.100 | SPAR128_RS05105 | -
13-methyl-3-hydroxy-tetra-decanoyl-ACP hydro-lyase | 13-methyl-3-hydroxy-tetra-decanoyl-ACP => 13-methyl-trans-tetra-dec-2-enoyl-ACP + H2O | cytosol | 4.2.1.59 | - | -
13-methyl-trans-tetra-dec-2-enoyl-ACPNAD+ oxidoreductase (A-specific) | 13-methyl-trans-tetra-dec-2-enoyl-ACP + H+ + NADH => 13-methyl-tetra-decanoyl-ACP + NAD+ | cytosol | 1.3.1.9 | - | -
13-methyl-tetra-decanoyl-ACPmalonyl-[acyl-carrier-protein] C-acyltransferase (decarboxylating) | 13-methyl-tetra-decanoyl-ACP + H+ + Malonyl-[acyl-carrier protein] => 15-methyl-3-oxo-hexa-decanoyl-ACP + acyl carrier protein + CO2 | cytosol | 2.3.1.41 | SPAR128_RS05110 and SPAR128_RS05085 | -
15-methyl-3-oxo-hexa-decanoyl-ACPNADP+ oxidoreductase | 15-methyl-3-oxo-hexa-decanoyl-ACP + H+ + NADPH <=> 15-methyl-3-hydroxy-hexa-decanoyl-ACP + NADP+ | cytosol | 1.1.1.100 | SPAR128_RS05105 | -
15-methyl-3-hydroxy-hexa-decanoyl-ACP hydro-lyase | 15-methyl-3-hydroxy-hexa-decanoyl-ACP => 15-methyl-trans-hexa-dec-2-enoyl-ACP + H2O | cytosol | 4.2.1.59 | - | -
15mtpalm2eACP[c][e]:nad[c]P+ oxidoreductase (A-specific) | 15-methyl-trans-hexa-dec-2-enoyl-ACP + H+ + NADPH => 15-methyl-hexa-decanoyl-ACP + NADP+ | cytosol | 1.3.1.10 | - | -
4-methyl-3-oxo-hexanoyl-ACPmalonyl-[acyl-carrier-protein] C-acyltransferase (decarboxylating) | 2-methylbutanoyl-ACP,2-methylbutyryl-ACP + H+ + Malonyl-[acyl-carrier protein] => 4-methyl-3-oxo-hexanoyl-ACP + acyl carrier protein + CO2 | cytosol | 2.3.1.41 | SPAR128_RS05110 and SPAR128_RS05085 | -
4-methyl-3-oxo-hexanoyl-ACPNADP+ oxidoreductase | 4-methyl-3-oxo-hexanoyl-ACP + H+ + NADPH <=> 4-methyl-3-hydroxy-hexanoyl-ACP + NADP+ | cytosol | 1.1.1.100 | SPAR128_RS05105 | -
4-methyl-3-hydroxy-hexanoyl-ACP hydro-lyase | 4-methyl-3-hydroxy-hexanoyl-ACP => 4-methyl-trans-hex-2-enoyl-ACP + H2O | cytosol | 4.2.1.59 | - | -
4mthex2eACP[c][e]:nad[c]P+ oxidoreductase (A-specific) | 4-methyl-trans-hex-2-enoyl-ACP + H+ + NADPH => 4-methyl-hexanoyl-ACP + NADP+ | cytosol | 1.3.1.10 | - | -
4-methyl-hexanoyl-ACPmalonyl-[acyl-carrier-protein] C-acyltransferase (decarboxylating) | 4-methyl-hexanoyl-ACP + H+ + Malonyl-[acyl-carrier protein] => 6-methyl-3-oxo-octanoyl-ACP + acyl carrier protein + CO2 | cytosol | 2.3.1.41 | SPAR128_RS05110 and SPAR128_RS05085 | -
6-methyl-3-oxo-octanoyl-ACPNADP+ oxidoreductase | 6-methyl-3-oxo-octanoyl-ACP + H+ + NADPH <=> 6-methyl-3-hydroxy-octanoyl-ACP + NADP+ | cytosol | 1.1.1.100 | SPAR128_RS05105 | -
6-methyl-3-hydroxy-octanoyl-ACP hydro-lyase | 6-methyl-3-hydroxy-octanoyl-ACP => 6-methyl-trans-oct-2-enoyl-ACP + H2O | cytosol | 4.2.1.59 | - | -
6-methyl-trans-oct-2-enoyl-ACPNAD+ oxidoreductase (A-specific) | 6-methyl-trans-oct-2-enoyl-ACP + H+ + NADH => 6-methyl-octanoyl-ACP + NAD+ | cytosol | 1.3.1.9 | - | -
6-methyl-octanoyl-ACPmalonyl-[acyl-carrier-protein] C-acyltransferase (decarboxylating) | 6-methyl-octanoyl-ACP + H+ + Malonyl-[acyl-carrier protein] => 8-methyl-3-oxo-decanoyl-ACP + acyl carrier protein + CO2 | cytosol | 2.3.1.41 | SPAR128_RS05110 and SPAR128_RS05085 | -
8-methyl-3-oxo-decanoyl-ACPNADP+ oxidoreductase | 8-methyl-3-oxo-decanoyl-ACP + H+ + NADPH <=> 8-methyl-3-hydroxy-decanoyl-ACP + NADP+ | cytosol | 1.1.1.100 | SPAR128_RS05105 | -
8-methyl-3-hydroxy-decanoyl-ACP hydro-lyase | 8-methyl-3-hydroxy-decanoyl-ACP => 8-methyl-trans-dec-2-enoyl-ACP + H2O | cytosol | 4.2.1.59 | - | -
8-methyl-trans-dec-2-enoyl-ACPNAD+ oxidoreductase (A-specific) | 8-methyl-trans-dec-2-enoyl-ACP + H+ + NADH => 8-methyl-decanoyl-ACP + NAD+ | cytosol | 1.3.1.9 | - | -
8-methyl-decanoyl-ACPmalonyl-[acyl-carrier-protein] C-acyltransferase (decarboxylating) | 8-methyl-decanoyl-ACP + H+ + Malonyl-[acyl-carrier protein] => 10-methyl-3-oxo-dodecanoyl-ACP + acyl carrier protein + CO2 | cytosol | 2.3.1.41 | SPAR128_RS05110 and SPAR128_RS05085 | -
10-methyl-3-oxo-dodecanoyl-ACPNADP+ oxidoreductase | 10-methyl-3-oxo-dodecanoyl-ACP + H+ + NADPH <=> 10-methyl-3-hydroxy-dodecanoyl-ACP + NADP+ | cytosol | 1.1.1.100 | SPAR128_RS05105 | -
10-methyl-3-hydroxy-dodecanoyl-ACP hydro-lyase | 10-methyl-3-hydroxy-dodecanoyl-ACP => 10-methyl-trans-dodec-2-enoyl-ACP + H2O | cytosol | 4.2.1.59 | - | -
10mtddec2eACP[c][e]:nad[c]P+ oxidoreductase (A-specific) | 10-methyl-trans-dodec-2-enoyl-ACP + H+ + NADPH => 10-methyl-dodecanoyl-ACP + NADP+ | cytosol | 1.3.1.10 | - | -
10-methyl-dodecanoyl-ACPmalonyl-[acyl-carrier-protein] C-acyltransferase (decarboxylating) | 10-methyl-dodecanoyl-ACP + H+ + Malonyl-[acyl-carrier protein] => 12-methyl-3-oxo-tetra-decanoyl-ACP + acyl carrier protein + CO2 | cytosol | 2.3.1.41 | SPAR128_RS05085 and SPAR128_RS05110 | -
12-methyl-3-oxo-tetra-decanoyl-ACPNADP+ oxidoreductase | 12-methyl-3-oxo-tetra-decanoyl-ACP + H+ + NADPH <=> 12-methyl-3-hydroxy-tetra-decanoyl-ACP + NADP+ | cytosol | 1.1.1.100 | SPAR128_RS05105 | -
12-methyl-3-hydroxy-tetra-decanoyl-ACP hydro-lyase | 12-methyl-3-hydroxy-tetra-decanoyl-ACP => 12-methyl-trans-tetra-dec-2-enoyl-ACP + H2O | cytosol | 4.2.1.59 | - | -
12-methyl-trans-tetra-dec-2-enoyl-ACPNAD+ oxidoreductase (A-specific) | 12-methyl-trans-tetra-dec-2-enoyl-ACP + H+ + NADH => 12-methyl-tetra-decanoyl-ACP + NAD+ | cytosol | 1.3.1.9 | - | -
12-methyl-tetra-decanoyl-ACPmalonyl-[acyl-carrier-protein] C-acyltransferase (decarboxylating) | 12-methyl-tetra-decanoyl-ACP + H+ + Malonyl-[acyl-carrier protein] => 14-methyl-3-oxo-hexa-decanoyl-ACP + acyl carrier protein + CO2 | cytosol | 2.3.1.41 | SPAR128_RS05085 and SPAR128_RS05110 | -
14-methyl-3-oxo-hexa-decanoyl-ACPNADP+ oxidoreductase | 14-methyl-3-oxo-hexa-decanoyl-ACP + H+ + NADPH <=> 14-methyl-3-hydroxy-hexa-decanoyl-ACP + NADP+ | cytosol | 1.1.1.100 | SPAR128_RS05105 | -
14-methyl-3-hydroxy-hexa-decanoyl-ACP hydro-lyase | 14-methyl-3-hydroxy-hexa-decanoyl-ACP => 14-methyl-trans-hexa-dec-2-enoyl-ACP + H2O | cytosol | 4.2.1.59 | - | -
14mtpalm2eACP[c][e]:nad[c]P+ oxidoreductase (A-specific) | 14-methyl-trans-hexa-dec-2-enoyl-ACP + H+ + NADPH => 14-methyl-hexa-decanoyl-ACP + NADP+ | cytosol | 1.3.1.10 | - | -
4-methyl-pentanoyl-ACPmalonyl-[acyl-carrier-protein] C-acyltransferase (decarboxylating) | 4-methyl-pentanoyl-ACP + H+ + Malonyl-[acyl-carrier protein] => 6-methyl-3-oxo-heptanoyl-ACP + acyl carrier protein + CO2 | cytosol | 2.3.1.41 | SPAR128_RS05110 and SPAR128_RS05085 | -
6-methyl-3-oxo-heptanoyl-ACPNADP+ oxidoreductase | 6-methyl-3-oxo-heptanoyl-ACP + H+ + NADPH <=> 6-methyl-3-hydroxy-heptanoyl-ACP + NADP+ | cytosol | 1.1.1.100 | SPAR128_RS05105 | -
6-methyl-heptanoyl-ACPmalonyl-[acyl-carrier-protein] C-acyltransferase (decarboxylating) | 6-methyl-heptanoyl-ACP + H+ + Malonyl-[acyl-carrier protein] => 8-methyl-3-oxo-nonanoyl-ACP + acyl carrier protein + CO2 | cytosol | 2.3.1.41 | SPAR128_RS05110 and SPAR128_RS05085 | -
8-methyl-3-oxo-nonanoyl-ACPNADP+ oxidoreductase | 8-methyl-3-oxo-nonanoyl-ACP + H+ + NADPH <=> 8-methyl-3-hydroxy-nonanoyl-ACP + NADP+ | cytosol | 1.1.1.100 | SPAR128_RS05105 | -
8-methyl-nonanoyl-ACPmalonyl-[acyl-carrier-protein] C-acyltransferase (decarboxylating) | 8-methyl-nonanoyl-ACP + H+ + Malonyl-[acyl-carrier protein] => 10-methyl-3-oxo-undecanoyl-ACP + acyl carrier protein + CO2 | cytosol | 2.3.1.41 | SPAR128_RS05110 and SPAR128_RS05085 | -
10-methyl-3-oxo-undecanoyl-ACPNADP+ oxidoreductase | 10-methyl-3-oxo-undecanoyl-ACP + H+ + NADPH <=> 10-methyl-3-hydroxy-undecanoyl-ACP + NADP+ | cytosol | 1.1.1.100 | SPAR128_RS05105 | -
beta-ketoacyl-ACP synthase | Acetyl-ACP + H+ + Malonyl-[acyl-carrier protein] => acyl carrier protein + Acetoacetyl-ACP + CO2 | cytosol | 2.3.1.41 | SPAR128_RS05085 and SPAR128_RS05110 | -
3-oxoacyl-[acyl-carrier-protein] reductase (n-C4:0) | Acetoacetyl-ACP + H+ + NADPH <=> (3R)-3-Hydroxyacyl-[acyl-carrier protein] + NADP+ | cytosol | 1.1.1.100 | SPAR128_RS05105 | -
3-hydroxyacyl-[acyl-carrier-protein] dehydratase (n-C4:0) | (3R)-3-Hydroxyacyl-[acyl-carrier protein] => But-2-enoyl-[acyl-carrier protein] + H2O | cytosol | 4.2.1.59 | - | -
enoyl-[acyl-carrier-protein] reductase (NADH) (n-C4:0) | But-2-enoyl-[acyl-carrier protein] + H+ + NADH => Butyryl-ACP (n-C4:0ACP) + NAD+ | cytosol | 1.3.1.9 | - | -
3-oxoacyl-[acyl-carrier-protein] synthase (n-C6:0) | Butyryl-ACP (n-C4:0ACP) + H+ + Malonyl-[acyl-carrier protein] => 3-Oxohexanoyl-[acyl-carrier protein] + acyl carrier protein + CO2 | cytosol | 2.3.1.41 | SPAR128_RS05110 and SPAR128_RS05085 | -
3-oxoacyl-[acyl-carrier-protein] reductase (n-C6:0) | 3-Oxohexanoyl-[acyl-carrier protein] + H+ + NADPH <=> (R)-3-Hydroxyhexanoyl-[acyl-carrier protein] + NADP+ | cytosol | 1.1.1.100 | SPAR128_RS05105 | -
3-hydroxyacyl-[acyl-carrier-protein] dehydratase (n-C6:0) | (R)-3-Hydroxyhexanoyl-[acyl-carrier protein] => H2O + trans-Hex-2-enoyl-[acyl-carrier protein] | cytosol | 4.2.1.59 | - | -
enoyl-[acyl-carrier-protein] reductase (NADH) (n-C6:0) | H+ + NADH + trans-Hex-2-enoyl-[acyl-carrier protein] => Hexanoyl-ACP (n-C6:0ACP) + NAD+ | cytosol | 1.3.1.9 | - | -
3-oxoacyl-[acyl-carrier-protein] synthase (n-C8:0) | H+ + Hexanoyl-ACP (n-C6:0ACP) + Malonyl-[acyl-carrier protein] => 3-Oxooctanoyl-[acyl-carrier protein] + acyl carrier protein + CO2 | cytosol | 2.3.1.41 | SPAR128_RS05110 and SPAR128_RS05085 | -
3-oxoacyl-[acyl-carrier-protein] reductase (n-C8:0) | 3-Oxooctanoyl-[acyl-carrier protein] + H+ + NADPH <=> (R)-3-Hydroxyoctanoyl-[acyl-carrier protein] + NADP+ | cytosol | 1.1.1.100 | SPAR128_RS05105 | -
3-hydroxyacyl-[acyl-carrier-protein] dehydratase (n-C8:0) | (R)-3-Hydroxyoctanoyl-[acyl-carrier protein] => H2O + trans-Oct-2-enoyl-[acyl-carrier protein] | cytosol | 4.2.1.59 | - | -
enoyl-[acyl-carrier-protein] reductase (NADH) (n-C8:0) | H+ + NADH + trans-Oct-2-enoyl-[acyl-carrier protein] => NAD+ + Octanoyl-ACP (n-C8:0ACP) | cytosol | 1.3.1.9 | - | -
3-oxoacyl-[acyl-carrier-protein] synthase (n-C10:0) | H+ + Malonyl-[acyl-carrier protein] + Octanoyl-ACP (n-C8:0ACP) => 3-Oxodecanoyl-[acyl-carrier protein] + acyl carrier protein + CO2 | cytosol | 2.3.1.41 | SPAR128_RS05085 and SPAR128_RS05110 | -
3-oxoacyl-[acyl-carrier-protein] reductase (n-C10:0) | 3-Oxodecanoyl-[acyl-carrier protein] + H+ + NADPH <=> (R)-3-Hydroxydecanoyl-[acyl-carrier protein] + NADP+ | cytosol | 1.1.1.100 | SPAR128_RS05105 | -
3-hydroxyacyl-[acyl-carrier-protein] dehydratase (n-C10:0) | (R)-3-Hydroxydecanoyl-[acyl-carrier protein] => H2O + trans-Dec-2-enoyl-[acyl-carrier protein] | cytosol | 4.2.1.59 | - | -
enoyl-[acyl-carrier-protein] reductase (NADH) (n-C10:0) | H+ + NADH + trans-Dec-2-enoyl-[acyl-carrier protein] => Decanoyl-ACP (n-C10:0ACP) + NAD+ | cytosol | 1.3.1.9 | - | -
3-oxoacyl-[acyl-carrier-protein] synthase (n-C12:0) | Decanoyl-ACP (n-C10:0ACP) + H+ + Malonyl-[acyl-carrier protein] => 3-Oxododecanoyl-[acyl-carrier protein] + acyl carrier protein + CO2 | cytosol | 2.3.1.41 | SPAR128_RS05110 and SPAR128_RS05085 | -
3-oxoacyl-[acyl-carrier-protein] reductase (n-C12:0) | 3-Oxododecanoyl-[acyl-carrier protein] + H+ + NADPH <=> (R)-3-Hydroxydodecanoyl-[acyl-carrier protein] + NADP+ | cytosol | 1.1.1.100 | SPAR128_RS05105 | -
3-hydroxyacyl-[acyl-carrier-protein] dehydratase (n-C12:0) | (R)-3-Hydroxydodecanoyl-[acyl-carrier protein] => H2O + trans-Dodec-2-enoyl-[acyl-carrier protein] | cytosol | 4.2.1.59 | - | -
enoyl-[acyl-carrier-protein] reductase (NADH) (n-C12:0) | H+ + NADH + trans-Dodec-2-enoyl-[acyl-carrier protein] => Dodecanoyl-ACP (n-C12:0ACP) + NAD+ | cytosol | 1.3.1.9 | - | -
3-oxoacyl-[acyl-carrier-protein] synthase (n-C14:0) | Dodecanoyl-ACP (n-C12:0ACP) + H+ + Malonyl-[acyl-carrier protein] => 3-Oxotetradecanoyl-[acyl-carrier protein] + acyl carrier protein + CO2 | cytosol | 2.3.1.41 | SPAR128_RS05110 and SPAR128_RS05085 | -
3-oxoacyl-[acyl-carrier-protein] reductase (n-C14:0) | 3-Oxotetradecanoyl-[acyl-carrier protein] + H+ + NADPH <=> (R)-3-Hydroxytetradecanoyl-[acyl-carrier protein] + NADP+ | cytosol | 1.1.1.100 | SPAR128_RS05105 | -
3-hydroxyacyl-[acyl-carrier-protein] dehydratase (n-C14:0) | (R)-3-Hydroxytetradecanoyl-[acyl-carrier protein] => H2O + trans-Tetradec-2-enoyl-[acyl-carrier protein] | cytosol | 4.2.1.59 | - | -
enoyl-[acyl-carrier-protein] reductase (NADH) (n-C14:0) | H+ + NADH + trans-Tetradec-2-enoyl-[acyl-carrier protein] => Myristoyl-ACP (n-C14:0ACP) + NAD+ | cytosol | 1.3.1.9 | - | -
3-oxoacyl-[acyl-carrier-protein] synthase (n-C16:0) | H+ + Malonyl-[acyl-carrier protein] + Myristoyl-ACP (n-C14:0ACP) => 3-Oxohexadecanoyl-[acyl-carrier protein] + acyl carrier protein + CO2 | cytosol | 2.3.1.41 | SPAR128_RS05110 and SPAR128_RS05085 | -
3-oxoacyl-[acyl-carrier-protein] reductase (n-C16:0) | 3-Oxohexadecanoyl-[acyl-carrier protein] + H+ + NADPH <=> R-3-hydroxypalmitoyl-[acyl-carrier protein] + NADP+ | cytosol | 1.1.1.100 | SPAR128_RS05105 | -
3-hydroxyacyl-[acyl-carrier-protein] dehydratase (n-C16:0) | R-3-hydroxypalmitoyl-[acyl-carrier protein] => H2O + trans-Hexadec-2-enoyl-[acyl-carrier protein] | cytosol | 4.2.1.59 | - | -
enoyl-[acyl-carrier-protein] reductase (NADH) (n-C16:0) | H+ + NADH + trans-Hexadec-2-enoyl-[acyl-carrier protein] => NAD+ + Palmitoyl-ACP (n-C16:0ACP) | cytosol | 1.3.1.9 | - | -
3-oxoacyl-[acyl-carrier-protein] synthase (n-C18:0) | H+ + Malonyl-[acyl-carrier protein] + Palmitoyl-ACP (n-C16:0ACP) => 3-Oxooctadecanoyl-[acyl-carrier protein] + acyl carrier protein + CO2 | cytosol | 2.3.1.41 | SPAR128_RS05110 and SPAR128_RS05085 | -
3-oxoacyl-[acyl-carrier-protein] reductase (n-C18:0) | 3-Oxooctadecanoyl-[acyl-carrier protein] + H+ + NADPH <=> (R)-3-Hydroxyoctadecanoyl-[acyl-carrier protein] + NADP+ | cytosol | 1.1.1.100 | SPAR128_RS05105 | -
3-hydroxyacyl-[acyl-carrier-protein] dehydratase (n-C18:0) | (R)-3-Hydroxyoctadecanoyl-[acyl-carrier protein] => H2O + trans-octadec-2-enoyl-[acyl-carrier protein] | cytosol | 4.2.1.59 | - | -
enoyl-[acyl-carrier-protein] reductase (NADH) (n-C18:0) | H+ + NADH + trans-octadec-2-enoyl-[acyl-carrier protein] => NAD+ + Octadecanoyl-ACP (n-C18:0ACP) | cytosol | 1.3.1.9 | - | -

Genes: SPAR128_RS05105, SPAR128_RS05085, SPAR128_RS05110

Subsystem: Fatty acid synthesis